One subsystem of . (ModelSEED/MicrobiomeNotebooks), a genome-scale metabolic model of Ruminococcus flavefaciens: 21 reactions and 20 genes.
The model file names no subsystems; reactions are grouped by the subsystem or pathway that their identifiers have in BiGG, VMH, KEGG or MetaCyc, so a group may be only a fragment of its pathway.

reaction | equation | compartment | EC | gene rule | PMID
acetyl-CoA:L-serine O-acetyltransferase | Acetyl-CoA + L-Serine → CoA + O-Acetyl-L-serine | cytosol | 2.3.1.30 | KAAOMA_00985 or KAAOMA_07580 | -
O3-acetyl-L-serine:hydrogen-sulfide 2-amino-2-carboxyethyltransferase | H2S + O-Acetyl-L-serine → Acetate + L-Cysteine | cytosol | 2.5.1.47, 2.5.1.65 | KAAOMA_11060 or KAAOMA_14880 or KAAOMA_20465 | -
O-Acetyl-L-homoserine succinate-lyase (adding cysteine) | L-Cysteine + O-Acetyl-L-homoserine ⇌ Acetate + H+ + Cystathionine | cytosol | 2.5.1.48 | KAAOMA_20460 | -
L-Cysteine hydrogen-sulfide-lyase (deaminating; pyruvate-forming) | H2O + L-Cysteine → NH3 + Pyruvate + H+ + H2S | cytosol | 4.1.99.1, 4.4.1.1, 4.4.1.28 | KAAOMA_20460 | -
O4-succinyl-L-homoserine:hydrogen sulfide S-(3-amino-3-carboxypropyl)transferase | H2S + O-Succinyl-L-homoserine → Succinate + Homocysteine | cytosol | 2.5.1.-, 2.5.1.48 | KAAOMA_20460 or KAAOMA_13170 or KAAOMA_18950 | -
5-Methyltetrahydrofolate:L-homocysteine S-methyltransferase | Homocysteine + 5-Methyltetrahydrofolate ⇌ L-Methionine + Tetrahydrofolate | cytosol | 2.1.1.13 | KAAOMA_18135 or KAAOMA_06235 | -
ATP:L-methionine S-adenosyltransferase | H2O + ATP + L-Methionine → Phosphate + PPi + S-Adenosyl-L-methionine + H+ | cytosol | 2.5.1.6 | KAAOMA_06305 | -
S-adenosyl-L-methionine carboxy-lyase [(5-deoxy-5-adenosyl)(3-aminopropyl)methylsulfonium-forming] | S-Adenosyl-L-methionine + H+ → CO2 + S-Adenosylmethioninamine | cytosol | 4.1.1.50 | KAAOMA_00810 | -
S-Adenosylmethioninamine:putrescine 3-aminopropyltransferase | Putrescine + S-Adenosylmethioninamine → H+ + 5-Methylthioadenosine + Spermidine | cytosol | 2.5.1.16 | KAAOMA_00835 or KAAOMA_09010 or KAAOMA_09010 | -
Methylthioadenosine methylthioribohydrolase | H2O + 5-Methylthioadenosine ⇌ Adenine + 5-Methylthio-D-ribose | cytosol | 3.2.2.16, 3.2.2.9 | KAAOMA_18925 and KAAOMA_18925 | -
S-Adenosyl-L-homocysteine homocysteinylribohydrolase | H2O + S-Adenosyl-homocysteine ⇌ Adenine + S-Ribosylhomocysteine | cytosol | 3.2.2.9 | KAAOMA_18925 | -
S-(5-deoxy-D-ribos-5-yl)-L-homocysteine homocysteine-lyase[(4S)-4,5-dihydroxypentan-2,3-dione-forming] | S-Ribosylhomocysteine → Homocysteine + N-(3-Oxododecanoyl)homoserine lactone | cytosol | 4.4.1.21 | KAAOMA_16575 | -
L-methionine methanethiol-lyase (deaminating;2-oxobutanoate-forming) | H2O + L-Methionine ⇌ NH3 + 2-Oxobutyrate + MTTL | cytosol | 4.4.1.11 | KAAOMA_07180 or KAAOMA_13170 or KAAOMA_18950 | -
O-acetyl-L-homoserine:hydrogen sulfide S-(3-amino-3-carboxypropyl)transferase | H2S + O-Acetyl-L-homoserine → Acetate + Homocysteine | cytosol | 2.5.1.49, 4.2.99.10 | KAAOMA_13170 or KAAOMA_18950 | -
L-Cysteine:2-oxoglutarate aminotransferase | 2-Oxoglutarate + L-Cysteine ⇌ L-Glutamate + Mercaptopyruvate | cytosol | 2.6.1.1, 2.6.1.3 | KAAOMA_01785 or KAAOMA_20500 | -
L-Cysteate:2-oxoglutarate aminotransferase | 2-Oxoglutarate + L-Cysteate ⇌ L-Glutamate + 3-Sulfopyruvate | cytosol | 2.6.1.1 | KAAOMA_01785 or KAAOMA_20500 | -
O-Succinyl-L-homoserine succinate-lyase (adding cysteine) | L-Cysteine + O-Succinyl-L-homoserine → Succinate + H+ + (2R)-2-azaniumyl-4-{[(2R)-2-azaniumyl-2-carboxylatoethyl]sulfanyl}butanoate | cytosol | 2.5.1.48, 4.2.99.9 | KAAOMA_20460 or KAAOMA_13170 or KAAOMA_18950 | -
RXN-721 | L-Cysteine + O-Acetyl-L-homoserine → Acetate + H+ + (2R)-2-azaniumyl-4-{[(2R)-2-azaniumyl-2-carboxylatoethyl]sulfanyl}butanoate | cytosol | - | KAAOMA_20460 | -
O-acetyl-L-homoserine acetate-lyase (L-homocysteine forming) | H2S2O3 + O-Acetyl-L-homoserine + trdrd → Acetate + H+ + Sulfite + Homocysteine + trdox | cytosol | - | KAAOMA_13170 or KAAOMA_18950 | -
Succinyl-CoA:L-homoserine O-succinyltransferase | Succinyl-CoA + L-Homoserine → CoA + O-Succinyl-L-homoserine | cytosol | 2.3.1.46 | KAAOMA_09070 | -
O-Succinyl-L-homoserine succinate-lyase (deaminating; 2-oxobutanoate-forming) | H2O + O-Succinyl-L-homoserine → NH3 + Succinate + H+ + 2-Oxobutyrate | cytosol | 2.5.1.48, 4.3.1.- | KAAOMA_20460 | -

Genes: KAAOMA_00985, KAAOMA_07580, KAAOMA_18925, KAAOMA_11060, KAAOMA_14880, KAAOMA_20465, KAAOMA_20460, KAAOMA_13170, KAAOMA_18950, KAAOMA_06305, KAAOMA_01785, KAAOMA_20500, KAAOMA_07180, KAAOMA_18135, KAAOMA_06235, KAAOMA_00835, KAAOMA_09010, KAAOMA_09070, KAAOMA_00810, KAAOMA_16575

Subsystem: Cysteine and methionine metabolism